Glycolysis / Gluconeogenesis in Bifidobacterium animalis subsp. lactis DSM 10140
Subsystem of KBase model GCF_000022965.1, a genome-scale metabolic model of Bifidobacterium animalis subsp. lactis DSM 10140. It holds 12 reactions and 16 genes.
The model file names no subsystems; reactions are grouped by the subsystem or pathway that their identifiers have in BiGG, VMH, KEGG or MetaCyc, so a group may be only a fragment of its pathway.

1. D-Glyceraldehyde-3-phosphate:NAD+ oxidoreductase(phosphorylating), EC 1.2.1.12, 1.2.1.59
   NAD + Phosphate + Glyceraldehyde3-phosphate ⇌ NADH + H+ + 1,3-Bisphospho-D-glycerate  (cytosol)
   Genes: gap [BALAT_RS05750]

2. ATP:3-phospho-D-glycerate 1-phosphotransferase, EC 2.7.2.3
   ATP + 3-Phosphoglycerate ⇌ ADP + 1,3-Bisphospho-D-glycerate  (cytosol)
   Genes: BALAT_RS04200

3. (S)-Lactate:NAD+ oxidoreductase, EC 1.1.1.27
   NAD + L-Lactate ⇌ NADH + Pyruvate + H+  (cytosol)
   Genes: BALAT_RS06020 and BALAT_RS01600

4. ATP:pyruvate 2-O-phosphotransferase, EC 2.7.1.40
   ATP + Pyruvate ⇌ ADP + Phosphoenolpyruvate + H+  (cytosol)
   Genes: pyk [BALAT_RS04860]

5. 2-phospho-D-glycerate hydro-lyase (phosphoenolpyruvate-forming), EC 4.2.1.11
   2-Phospho-D-glycerate ⇌ H2O + Phosphoenolpyruvate  (cytosol)
   Genes: eno [BALAT_RS05025]

6. pyruvate:thiamin diphosphate acetaldehydetransferase (decarboxylating), EC 1.2.4.1, 2.2.1.6, 4.1.1.1
   Pyruvate + TPP + H+ → CO2 + 2-Hydroxyethyl-ThPP  (cytosol)
   Genes: BALAT_RS01375 and ilvN [BALAT_RS01370]

7. D-glyceraldehyde-3-phosphate aldose-ketose-isomerase, EC 5.3.1.1
   Glyceraldehyde3-phosphate ⇌ Glycerone-phosphate  (cytosol)
   Genes: tpiA [BALAT_RS04195]

8. 2-Phospho-D-glycerate 2,3-phosphomutase, EC 5.4.2.1, 5.4.2.11, 5.4.2.12
   2-Phospho-D-glycerate ⇌ 3-Phosphoglycerate  (cytosol)
   Genes: BALAT_RS02215 and BALAT_RS03685

9. Ethanol:NAD+ oxidoreductase, EC 1.1.1.1, 1.1.1.71
   NAD + Ethanol ⇌ NADH + H+ + Acetaldehyde  (cytosol)
   Genes: BALAT_RS00620 and adhE [BALAT_RS01885]

10. alpha-D-Glucose 1-phosphate 1,6-phosphomutase, EC 5.4.2.2, 5.4.2.5
   Glucose-1-phosphate ⇌ D-glucose-6-phosphate  (cytosol)
   Genes: BALAT_RS04935 and pgm [BALAT_RS02115]

11. alpha-D-Glucose 6-phosphate ketol-isomerase, EC 5.1.3.15, 5.3.1.9
   D-glucose-6-phosphate ⇌ beta-D-Glucose 6-phosphate  (cytosol)
   Genes: pgi [BALAT_RS01460]

12. beta-D-Glucose 6-phosphate ketol-isomerase, EC 5.3.1.9
   beta-D-Glucose 6-phosphate ⇌ D-fructose-6-phosphate  (cytosol)
   Genes: pgi [BALAT_RS01460]

Genes: pyk, gap, pgi, BALAT_RS06020, BALAT_RS01600, tpiA, BALAT_RS04200, BALAT_RS02215, BALAT_RS03685, BALAT_RS00620, adhE, BALAT_RS01375, ilvN, eno, BALAT_RS04935, pgm